ROS detoxification in Salmonella enterica subsp enterica serovar Enteritidis str CDC 2010K 0895
Subsystem of AGORA2 Salmonella enterica subsp enterica serovar Enteritidis str CDC 2010K 0895, a genome-scale metabolic model of Salmonella enterica subsp enterica serovar Enteritidis str CDC 2010K 0895, version 2.01. It holds 3 reactions and 7 genes.

reaction | equation | compartment | EC | gene rule | PMID
Superoxide Dismutase | 2 H+ + 2 superoxide -> Hydrogen peroxide + O2 | cytosol | 1.15.1.1 | SEEE0895_RS39825 or SEEE0895_RS44920 or (SEEE0895_RS44880 or SEEE0895_RS41600) | -
hydrogen peroxide reductase (thioredoxin) | Hydrogen peroxide + Reduced thioredoxin -> 2 H2O + Oxidized thioredoxin | cytosol | 1.11.1.7 | SEEE0895_RS26830 | -
Hydrogen-Peroxide:Hydrogen-Peroxide Oxidoreductase Ec:1.11.1.6 | 2 Hydrogen peroxide -> 2 H2O + O2 | cytosol | 1.11.1.6 | SEEE0895_RS39555 or SEEE0895_RS45455 | -